One subsystem of NP_bin_11_pep (JianfengLiu1/Biohydrogen_GEMs_iMeta), a genome-scale metabolic model of an organism or community that the file does not name: 3 reactions and 3 genes.
The model file names no subsystems; reactions are grouped by the subsystem or pathway that their identifiers have in BiGG, VMH, KEGG or MetaCyc, so a group may be only a fragment of its pathway.

- N-Acetyl-D-glucosamine 1-phosphate + H+ + UTP <-> Diphosphate + UDP-N-acetyl-D-galactosamine in the cytosol. UDP N acetylglucosamine diphosphorylase (EC 2.7.7.23), encoded by NP_bin_11_GM000557. MetaNetX MNXR105047.
- ATP + L-Glutamate + Ammonium -> ADP + L-Glutamine + H+ + Phosphate in the cytosol. Glutamine synthetase (EC 6.3.1.2), encoded by NP_bin_11_GM000382. Rhea 16169, 16170; KEGG R00253; MetaNetX MNXR100024.
- L-Glutamine + H2O -> L-Glutamate + Ammonium in the cytosol. Glutaminase (EC 1.4.1.13, 1.4.7.1, 3.5.1.2, 3.5.1.38, 4.3.3.6, 6.3.4.2, 6.3.5.2, 6.3.5.4, 6.3.5.5), encoded by NP_bin_11_GM000383. Rhea 15889, 15890; KEGG R00256; MetaNetX MNXR100030.

Genes: NP_bin_11_GM000382, NP_bin_11_GM000383, NP_bin_11_GM000557

Subsystem: Glutamate metabolism